Path2Models BMID000000142704: Tyrosine metabolism
Organism: Streptococcus suis (strain GZ1)
4 reactions and 3 genes.
The model assigns no subsystems; reactions are grouped by the KEGG pathway of their KEGG reaction, so a group may be only a fragment of its pathway. Arrows are two-way because the pipeline did not curate directions.

1. 3,4-dihydroxyphenylethyleneglycol:NAD+ oxidoreductase, EC 1.1.1.1
   3,4-dihydroxyphenylethyleneglycol + NAD(+) <=> H(+) + NADH(2-) + 3,4-dihydroxymandelaldehyde  (intracellular)
   Genes: SSGZ1_0255 or SSGZ1_0257

2. L-tyrosine:2-oxoglutarate aminotransferase, EC 2.6.1.1, 2.6.1.5, 2.6.1.57, 2.6.1.9
   2-oxoglutarate + L-tyrosine zwitterion <=> 3-(4-hydroxyphenyl)pyruvate + L-glutamate  (intracellular)
   Genes: SSGZ1_0802

3. L-Tyrosine:oxygen oxidoreductase (deaminating), EC 1.4.3.2
   H(+) + H2O + dioxygen + L-tyrosine zwitterion <=> H(+) + NH4(+) + 3-(4-hydroxyphenyl)pyruvate + hydrogen peroxide  (intracellular)
   Genes: SSGZ1_0802

4. L-tyrosine:pyruvate aminotransferase, EC 2.6.1.58
   pyruvate + L-tyrosine zwitterion <=> 3-(4-hydroxyphenyl)pyruvate + L-alanine zwitterion  (intracellular)
   Genes: SSGZ1_0802

Genes: SSGZ1_0255, SSGZ1_0257, SSGZ1_0802